Pathway: Homologous recombination - Capnocytophaga sp. H2931
KEGG pathway capq03440
Organism: Capnocytophaga sp. H2931 (Prokaryotes > Bacteria > Bacteroidota > Capnocytophaga)
The steps and any description are KEGG's general ones. This genome's genes are matched to them by orthology.
Class: Genetic Information Processing > Replication and repair

[Genes]
* recJ (CGC52_05160): single-stranded-DNA-specific exonuclease RecJ [K07462; EC 3.1.-.-]
* CGC52_07580: single-stranded DNA-binding protein [K03111]
* CGC52_03325: DUF3127 domain-containing protein [K03111]
* CGC52_05065: DNA replication and repair protein RecF [K03629]
* recO (CGC52_01905): DNA repair protein RecO [K03584]
* CGC52_09175: recombination protein RecR [K06187]
* recA (CGC52_05665): DNA recombination/repair protein RecA [K03553]
* CGC52_07750: DNA polymerase I [K02335; EC 2.7.7.7]
* CGC52_04260: Holliday junction branch migration protein RuvA [K03550]
* CGC52_09065: Holliday junction branch migration DNA helicase RuvB [K03551; EC 5.6.2.4]
* CGC52_02485: crossover junction endodeoxyribonuclease RuvC [K01159; EC 3.1.21.10]
* CGC52_00255: DNA helicase RecG [K03655; EC 5.6.2.4]
* CGC52_09310: DNA polymerase III subunit alpha [K02337; EC 2.7.7.7]
* dnaN (CGC52_00770): DNA polymerase III subunit beta [K02338; EC 2.7.7.7]
* CGC52_00900: DNA polymerase III, subunit gamma and tau [K02343; EC 2.7.7.7]
* holA (CGC52_06745): DNA polymerase III subunit delta [K02340; EC 2.7.7.7]
* CGC52_07530: DNA polymerase III subunit delta' [K02341; EC 2.7.7.7]
* CGC52_01965: DNA polymerase III subunit epsilon [K02342; EC 2.7.7.7]
* CGC52_00360: 3'-5' exonuclease [K02342; EC 2.7.7.7]
* CGC52_05225: exonuclease [K02342; EC 2.7.7.7]
* priA (CGC52_01475): primosomal protein N' [K04066; EC 5.6.2.4]
